Galactose metabolism in Lentilactobacillus kefiri DSM 20587 = JCM 5818
Subsystem of Lactobacillus kefiri DSM 20587 = JCM 5818 (Tjmoutinho/Lactobacillus), a genome-scale metabolic model of Lentilactobacillus kefiri DSM 20587 = JCM 5818. It holds 14 reactions and 18 genes.
The model file names no subsystems; reactions are grouped by the subsystem or pathway that their identifiers have in BiGG, VMH, KEGG or MetaCyc, so a group may be only a fragment of its pathway.

reaction | equation | compartment | EC | gene rule | PMID
UDPglucose 4-epimerase | UDP-glucose <=> UDP-galactose | cytosol | 5.1.3.2 | 1423764_._4_._peg_._1625 or 1423764_._4_._peg_._1626 | -
UTP:alpha-D-galactose-1-phosphate uridylyltransferase | UTP + D-Galactose 1-phosphate <=> PPi + UDP-galactose | cytosol | 2.7.7.10 | 1423764_._4_._peg_._1627 or 1423764_._4_._peg_._1628 or 1423764_._4_._peg_._1629 or 1423764_._4_._peg_._1898 | -
D-Galactose 6-phosphate ketol-isomerase | 6-Phospho-D-galactose <=> D-Tagatose 6-phosphate | cytosol | 5.3.1.26 | 1423764_._4_._peg_._385 | -
UTP:D-Tagatose 6-phosphate 1-phosphotransferase | UTP + D-Tagatose 6-phosphate <=> UDP + H+ + D-Tagatose 1,6-biphosphate | cytosol | 2.7.1.11 | 1423764_._4_._peg_._1126 or 1423764_._4_._peg_._1127 or 1423764_._4_._peg_._737 or 1423764_._4_._peg_._738 | -
CTP:D-Tagatose 6-phosphate 1-phosphotransferase | CTP + D-Tagatose 6-phosphate <=> H+ + CDP + D-Tagatose 1,6-biphosphate | cytosol | 2.7.1.11 | 1423764_._4_._peg_._1126 or 1423764_._4_._peg_._1127 or 1423764_._4_._peg_._737 or 1423764_._4_._peg_._738 | -
ATP:D-tagatose-6-phosphate 1-phosphotransferase | ATP + D-Tagatose 6-phosphate <=> ADP + H+ + D-Tagatose 1,6-biphosphate | cytosol | 2.7.1.11, 2.7.1.144, 2.7.1.56 | (1423764_._4_._peg_._1126 or 1423764_._4_._peg_._1127 or 1423764_._4_._peg_._737 or 1423764_._4_._peg_._738) or 1423764_._4_._peg_._1624 | -
ITP:D-Tagatose 6-phosphate 1-phosphotransferase | ITP + D-Tagatose 6-phosphate <=> H+ + IDP + D-Tagatose 1,6-biphosphate | cytosol | 2.7.1.11 | 1423764_._4_._peg_._1126 or 1423764_._4_._peg_._1127 or 1423764_._4_._peg_._737 or 1423764_._4_._peg_._738 | -
D-tagatose 1,6-bisphosphate D-glyceraldehyde-3-phosphate-lyase (glycerone-phosphate-forming) | D-Tagatose 1,6-biphosphate <=> Glycerone-phosphate + Glyceraldehyde3-phosphate | cytosol | 4.1.2.40 | 1423764_._4_._peg_._1128 | -
a-galactosidase (stachyose) | H2O + Stachyose => Galactose + Melitose | cytosol | 3.2.1.22 | 1423764_._4_._peg_._10 or 1423764_._4_._peg_._110 or 1423764_._4_._peg_._9 | -
melibiose galactohydrolase | H2O + Melibiose <=> D-Glucose + Galactose | cytosol | 3.2.1.22 | 1423764_._4_._peg_._10 or 1423764_._4_._peg_._110 or 1423764_._4_._peg_._9 | -
ATP:D-galactose 1-phosphotransferase | ATP + Galactose <=> ADP + H+ + D-Galactose 1-phosphate | cytosol | 2.7.1.6 | 1423764_._4_._peg_._1624 | -
Raffinose galactohydrolase | H2O + Melitose => Sucrose + Galactose | cytosol | 3.2.1.22 | 1423764_._4_._peg_._10 or 1423764_._4_._peg_._110 or 1423764_._4_._peg_._9 | -
sucrose glucohydrolase | H2O + Sucrose => D-Glucose + D-Fructose | cytosol | 3.2.1.10, 3.2.1.20, 3.2.1.48 | 1423764_._4_._peg_._1451 or 1423764_._4_._peg_._1452 | -
rxn03838 | H2O + Manninotriose => Galactose + Melibiose | cytosol | 3.2.1.22 | 1423764_._4_._peg_._10 or 1423764_._4_._peg_._110 or 1423764_._4_._peg_._9 | -